Sedoheptulose Bisphosphate Bypass (SMP0646010)

Organism: Bilophila wadsworthia 3_1_6
Category: Metabolite Pathway / Metabolic
Propagated by homology from SMP0002110

Description:
Sedoheptulose bisphospate bypass pathway demonstrates a series of reaction that form D-Erythrose 4-phosphate for pentose phosphate pathway and glycerone phosphate for glycolysis and pyruvate dehydrogenase pathway. D-Sedoheptulose 7-phosphate is obtained from pentose phosphate pathway, which later converted to sedoheptulose 1,7-bisphosphate via 6-phosphofructokinase-1. Fructose-bisphosphate aldolase class 2 catalyzes sedoheptulose 1,7-bisphosphate to form D-Erythrose 4-phosphate and pyruvate dehydrogenase.